urea cycle in an organism or community that the file does not name
Subsystem of Ectocarpus_Saccharina_orthofinder (natJimenez/eukaryo_methods), a genome-scale metabolic model of an organism or community that the file does not name. It holds 5 reactions and 7 genes.

1. ammonia-dependent carbamoyl-phosphate synthase
   2 ATP + hydrogencarbonate + ammonium → 2 ADP + phosphate + carbamoyl phosphate + 2 H+  (cytosol)
   Genes: (CBJ48729.1) or (CBJ30744.1)

2. ornithine carbamoyltransferase
   carbamoyl phosphate + L-ornithine ⇌ phosphate + H+ + L-citrulline  (cytosol)
   Genes: CBN76155.1

3. argininosuccinate synthase
   L-aspartate + L-citrulline + ATP → H+ + L-arginino-succinate + diphosphate + AMP  (cytosol)
   Genes: CBN78379.1

4. argininosuccinate lyase
   L-arginino-succinate ⇌ L-arginine + fumarate  (cytosol)
   Genes: CBN77982.1

5. arginase
   L-arginine + H2O ⇌ L-ornithine + urea  (cytosol)
   Genes: (CBJ27497.1) or (CBJ32650.1)

Genes: CBJ27497.1, CBJ32650.1, CBN77982.1, CBN78379.1, CBN76155.1, CBJ48729.1, CBJ30744.1